One subsystem of SRR9206512.asm1 (Gibbons-Lab/2021_microbiome_course_data), a genome-scale metabolic model of an organism or community that the file does not name: 14 reactions and 11 genes.
The model file names no subsystems; reactions are grouped by the subsystem or pathway that their identifiers have in BiGG, VMH, KEGG or MetaCyc, so a group may be only a fragment of its pathway.

reaction | equation | compartment | EC | gene rule | PMID
Agmatine deaminase | Agmatine + H2O → N-Carbamoylputrescine + Ammonium | cytosol | 3.5.3.12 | k141_19_10 | -
N-carbamoylputrescine amidohydrolase | N-Carbamoylputrescine + 2 H2O + H+ → Bicarbonate + Ammonium + Putrescine | cytosol | - | k141_19_9 | -
Allantoinase | Allantoin + H2O → Allantoate + H+ | cytosol | 3.5.2.5 | k141_191_4 or k141_73_31 | -
Glycine cleavage system, cytosol | CO2 + 5,10-Methylenetetrahydrofolate + NADH + Ammonium → Glycine + NAD+ + 5,6,7,8-Tetrahydrofolate | cytosol | 1.4.4.2, 1.8.1.4, 2.1.2.10 | k141_123_31 | -
NADH:flavorubredoxin oxidoreductase | H+ + NADH + 2 Nitric oxide → H2O + Nitrous oxide + NAD+ | cytosol | 1.7.1.14 | k141_78_60 | -
Nitrous oxide reductase (nadh) | H+ + Nitrous oxide + NADH → H2O + Nitrogen + NAD+ | cytosol | 1.7.99.6 | k141_40_78 | -
Nitrite Reductase (NADPH) | 5 H+ + 3 NADPH + Nitrite → 2 H2O + 3 NADP+ + Ammonium | cytosol | 1.7.1.4 | k141_180_27 | -
Nitrite Reductase (Ubiquinole-8, periplasm) | 2 H+ [periplasm] + Nitrite [periplasm] + 3 Ubiquinol-8 [cytosol] → 2 H2O [periplasm] + Ammonium [periplasm] + 3 Ubiquinone-8 [cytosol] | several | - | k141_110_71 | -
Nitrite Reductase (Menaquinole-8, periplasm) | 2 H+ [periplasm] + 3 Menaquinol 8 [cytosol] + Nitrite [periplasm] → 2 H2O [periplasm] + 3 Menaquinone 8 [cytosol] + Ammonium [periplasm] | several | - | k141_110_71 | -
Nitrite reductase (NADH) | 4 H+ + 3 NADH + Nitrite → H2O + 3 NAD+ + Ammonium hydroxide | cytosol | - | k141_180_27 | -
Nitrite reductase (NADPH) | 4 H+ + 3 NADPH + Nitrite → H2O + 3 NADP+ + Ammonium hydroxide | cytosol | 1.7.1.4 | k141_180_27 | -
Ureidoglycolate hydrolase | H2O + 2 H+ + (-)-Ureidoglycolate → CO2 + Glyoxylate + 2 Ammonium | cytosol | 3.5.1.116, 3.5.3.19 | - | -
Glutamate dehydrogenase (NAD) | L-Glutamate + H2O + NAD+ ⇌ 2-Oxoglutarate + 2 H+ + NADH + Ammonia | cytosol | 1.4.1.2, 1.4.1.3, 1.4.1.4 | k141_116_94 | -
L-glutamate ferredoxin oxidoreductase | 2-Oxoglutarate + 2 Reduced ferredoxin + L-Glutamine + 2 H+ → 2 Oxidized ferredoxin + 2 L-Glutamate | cytosol | 1.4.7.1 | k141_43_11 | -

Genes: k141_19_10, k141_191_4, k141_73_31, k141_19_9, k141_116_94, k141_43_11, k141_123_31, k141_40_78, k141_78_60, k141_180_27, k141_110_71

Subsystem: Nitrogen metabolism